Methane metabolism in Cutibacterium acnes HL096PA3
Subsystem of AGORA2 Cutibacterium acnes HL096PA3, a genome-scale metabolic model of Cutibacterium acnes HL096PA3, version 2.01. It holds 3 reactions and 2 genes.

- alpha,beta-Dihydroxyethyl-ThDP + formaldehyde <=> glycerone + H+ + Thiamine diphosphate in the cytosol. alpha,beta-Dihydroxyethyl-TPP:formaldehyde glycolaldehydetransferase, encoded by WP_002518991.1.
- formaldehyde + D-xylulose 5-phosphate(2-) <=> glycerone + Glyceraldehyde 3-phosphate in the cytosol. D-Xylulose-5-phosphate:formaldehyde glycolaldehydetransferase, encoded by WP_002518991.1.
- 5,10-Methylenetetrahydromethanopterin + NADP+ <=> 5,10-Methenyl-5,6,7,8-tetrahydromethanopterin + NADPH in the cytosol. 5,10-Methylenetetrahydromethanopterin: NADP+ Oxidoreductase, encoded by WP_002515153.1.